Desulfitobacterium_0 (cgj-tang/MAMBO_MCMC_run): Glutathione metabolism
Organism: an organism or community that the file does not name
5 reactions and 17 genes.
The model file names no subsystems; reactions are grouped by the subsystem or pathway that their identifiers have in BiGG, VMH, KEGG or MetaCyc, so a group may be only a fragment of its pathway.

1. gamma-L-Glutamyl-L-cysteinyl-glycine:spermidine amidase, EC 3.5.1.-, 3.5.1.78
   H2O + Glutathionylspermidine <=> GSH + Spermidine  (cytosol_0)
   Genes: (fig|138119__SBML_DOT)SBML_DOT__peg.2004) or (fig|138119__SBML_DOT)SBML_DOT__peg.4854)

2. glutathione gamma glutamylaminopeptidase, EC 2.3.2.2, 3.4.19.13
   H2O + GSH <=> L-Glutamate + Cys-Gly  (cytosol_0)
   Genes: fig|138119__SBML_DOT)SBML_DOT__peg.3032

3. L cysteinylglycine dipeptidase, EC 3.4.11.1, 3.4.11.2, 3.4.11.23
   H2O + Cys-Gly <=> Glycine + L-Cysteine  (cytosol_0)
   Genes: ((fig|138119__SBML_DOT)SBML_DOT__peg.2633) or (fig|138119__SBML_DOT)SBML_DOT__peg.552)) or ((fig|138119__SBML_DOT)SBML_DOT__peg.5333) or (fig|138119__SBML_DOT)SBML_DOT__peg.3961) or (fig|138119__SBML_DOT)SBML_DOT__peg.4010) or (fig|138119__SBML_DOT)SBML_DOT__peg.5334)) or (fig|138119__SBML_DOT)SBML_DOT__peg.2020) or (fig|138119__SBML_DOT)SBML_DOT__peg.2020)

4. Thiosulfate:thiol sulfurtransferase, EC 2.8.1.3
   2 GSH + H2S2O3 <=> H+ + Sulfite + Oxidized glutathione + H2S  (cytosol_0)
   Genes: (fig|138119__SBML_DOT)SBML_DOT__peg.4622) or (fig|138119__SBML_DOT)SBML_DOT__peg.2726) or (fig|138119__SBML_DOT)SBML_DOT__peg.3072) or (fig|138119__SBML_DOT)SBML_DOT__peg.905) or (fig|138119__SBML_DOT)SBML_DOT__peg.4782)

5. 5 oxo L proline amidohydrolase ATP hydrolysing, EC 3.5.2.9
   2 H2O + ATP + 5-Oxoproline => ADP + Phosphate + L-Glutamate + H+  (cytosol_0)
   Genes: fig|138119__SBML_DOT)SBML_DOT__peg.268